One subsystem of 2585118.3 (emmamglass/ProbioticsAndWomensHealth), a genome-scale metabolic model of Alistipes communis: 11 reactions and 10 genes.
The model file names no subsystems; reactions are grouped by the subsystem or pathway that their identifiers have in BiGG, VMH, KEGG or MetaCyc, so a group may be only a fragment of its pathway.
Identifiers like acou:A5CBH24_18070 are KEGG genes, often of other species, which seem to stand in for this genome's matching genes.

1. Phosphoribosyladenosine Triphosphate:Pyrophosphate Phosphoribosyltransferase, EC 2.4.2.17
   ATP + PRPP => Phosphoribosyl-ATP + PPi + H+  (cytosol)
   Genes: acou:A5CBH24_18070

2. Phosphoribosyl-Atp Pyrophosphatase, EC 3.6.1.31
   H2O + Phosphoribosyl-ATP => Phosphoribosyl-AMP + PPi + 2 H+  (cytosol)
   Genes: acou:A5CBH24_18000

3. 1-(5-phospho-D-ribosyl)-AMP 1,6-hydrolase, EC 3.5.4.19
   H2O + Phosphoribosyl-AMP <=> phosphoribosylformiminoaicar-phosphate  (cytosol)
   Genes: acou:A5CBH24_18000

4. 1-(5-Phosphoribosyl)-5-[(5-Phosphoribosylamino)Methylideneamino]Imidazole-4-Carboxamide Ketol-Isomerase, EC 5.3.1.16
   phosphoribosylformiminoaicar-phosphate <=> phosphoribulosylformimino-AICAR-phosphate  (cytosol)
   Genes: acou:A5CBH24_18020

5. GLUTAMIDOTRANS-RXN, EC 2.4.2.-, 4.1.3.-, 4.3.2.10
   phosphoribulosylformimino-AICAR-phosphate + L-Glutamine => D-erythro-imidazol-glycerol-phosphate + AICAR + L-Glutamate + H+  (cytosol)
   Genes: acou:A5CBH24_18010 or acou:A5CBH24_18030

6. 5-Amino-2-oxopentanoate:2-oxoglutarate aminotransferase, EC 2.6.1.9
   imidazole acetol-phosphate + L-Glutamate <=> L-histidinol-phosphate + 2-Oxoglutarate  (cytosol)
   Genes: acou:A5CBH24_18050

7. HISTIDPHOS-RXN, EC 3.1.3.15
   H2O + L-histidinol-phosphate => Phosphate + L-Histidinol  (cytosol)
   Genes: acou:A5CBH24_18040

8. Histidinol dehydrogenase, EC 1.1.1.23
   L-Histidinol + NAD <=> NADH + H+ + L-Histidinal  (cytosol)
   Genes: acou:A5CBH24_18060 or tpi:TREPR_3204

9. Histidinal dehydrogenase, EC 1.1.1.23
   NAD + L-Histidinal + H2O <=> NADH + L-Histidine + 2 H+  (cytosol)
   Genes: acou:A5CBH24_18060 or tpi:TREPR_3204

10. D-erythro-1-(Imidazol-4-yl)glycerol 3-phosphate hydro-lyase, EC 4.2.1.19
   D-erythro-imidazol-glycerol-phosphate => H2O + imidazole acetol-phosphate  (cytosol)
   Genes: acou:A5CBH24_18040

11. Imidazole acetaldehyde:NAD+ oxidoreductase, EC 1.2.1.3
   Imidazole acetaldehyde + H2O + NAD <=> 4-Imidazoleacetate + NADH + 2 H+  (cytosol)
   Genes: acou:A5CBH24_24920

Subsystem: Histidine metabolism